A KEGG organism pathway
Organism: Helicobacter pylori P12 (Prokaryotes > Bacteria > Campylobacterota > Helicobacter)
Genes are placed on KEGG's reference pathway by orthology. The organism may not use every step.

Reaction sequence 1:
(1) Acetyl-CoA <=> Acetyl phosphate. Acetyl-CoA + Orthophosphate <=> CoA + Acetyl phosphate (R00230, EC 2.3.1.8). Catalysed by phosphate acetyltransferase: pta-2 (HPP12_0902); phosphate acetyltransferase: pta-1 (HPP12_0903).
(2) Acetyl phosphate <=> Acetate. ATP + Acetate <=> ADP + Acetyl phosphate (R00315, EC 2.7.2.1). Catalysed by acetate kinase: ackA-2 (HPP12_0900).

Further reactions:
Taurine => 5-L-Glutamyl-taurine. (5-L-Glutamyl)-peptide + Taurine <=> Peptide + 5-L-Glutamyl-taurine (R01687, EC 2.3.2.2). Catalysed by gamma-glutamyltranspeptidase / glutathione hydrolase: ggt (HPP12_1083).
L-Alanine <=> Pyruvate. L-Alanine + NAD+ + H2O <=> Pyruvate + Ammonia + NADH + H+ (R00396, EC 1.4.1.1). Catalysed by alanine dehydrogenase: ald (HPP12_1514).

The pathway described above: Taurine and hypotaurine metabolism - Helicobacter pylori P12
KEGG pathway hpp00430
Class: Metabolism > Metabolism of other amino acids

Modules complete in this genome:
Phosphate acetyltransferase-acetate kinase pathway, acetyl-CoA => acetate (M00579)
